Streptomycin biosynthesis in Clostridium celatum
Subsystem of 36834.0 (lanl/friendlyNets), a genome-scale metabolic model of Clostridium celatum. It holds 4 reactions and 5 genes.
The model file names no subsystems; reactions are grouped by the subsystem or pathway that their identifiers have in BiGG, VMH, KEGG or MetaCyc, so a group may be only a fragment of its pathway.

- Glucose-1-phosphate + TTP → PPi + dTDPglucose in the cytosol. dTTP:alpha-D-glucose-1-phosphate thymidylyltransferase (EC 2.7.7.24), encoded by MCE9656238.1.
- dTDPglucose → H2O + dTDP-4-oxo-6-deoxy-D-glucose in the cytosol. dTDPglucose 4,6-hydro-lyase (EC 4.2.1.46), encoded by MCE9656241.1.
- dTDP-4-oxo-6-deoxy-D-glucose ⇌ dTDP-4-oxo-L-rhamnose in the cytosol. dTDP-4-dehydro-6-deoxy-D-glucose 3,5-epimerase (EC 5.1.3.13), encoded by MCE9656239.1.
- dTDP-rhamnose + NADP ⇌ NADPH + H+ + dTDP-4-oxo-L-rhamnose in the cytosol. dTDP-6-deoxy-L-mannose:NADP+ 4-oxidoreductase (EC 1.1.1.133), encoded by MCE9655956.1 or MCE9656240.1.

Genes: MCE9656239.1, MCE9656241.1, MCE9656238.1, MCE9655956.1, MCE9656240.1